Cardiolipin Biosynthesis CL(i-12:0/a-21:0/a-25:0/i-21:0) (SMP0050518, PW051426)

Organism: Homo sapiens
Category: Disease

Reactions:
1. NADH + Dihydroxyacetone phosphate + Hydrogen Ion => NAD + Glycerol 3-phosphate; catalysed by Glycerol-3-phosphate dehydrogenase [NAD(+)], cytoplasmic (GPD1)
2. Isododecanoyl-CoA + Glycerol 3-phosphate => Coenzyme A + LPA(i-12:0/0:0); catalysed by Glycerol-3-phosphate acyltransferase 1, mitochondrial (GPAM)
3. LPA(i-12:0/0:0) + Anteisoheneicosanoyl-CoA => Coenzyme A + PA(i-12:0/a-21:0); catalysed by 1-acyl-sn-glycerol-3-phosphate acyltransferase epsilon (AGPAT5)
4. Cytidine triphosphate + PA(i-12:0/a-21:0) => CDP-DG(i-12:0/a-21:0) + Pyrophosphate; catalysed by Phosphatidate cytidylyltransferase 2 (CDS2); EC 2.7.7.41
5. CDP-DG(i-12:0/a-21:0) + Glycerol 3-phosphate => Cytidine monophosphate + PGP(i-12:0/a-21:0); catalysed by CDP-diacylglycerol--glycerol-3-phosphate 3-phosphatidyltransferase, mitochondrial (PGS1); EC 2.7.8.5
6. Water + PGP(i-12:0/a-21:0) => Phosphate + PG(i-12:0/a-21:0); catalysed by Phosphatidylglycerophosphatase and protein-tyrosine phosphatase 1 (PTPMT1)
7. PG(i-12:0/a-21:0) + CDP-DG(a-25:0/i-21:0) => Cytidine monophosphate + CL(i-12:0/a-21:0/a-25:0/i-21:0); catalysed by Cardiolipin synthase (CRLS1)

Linked pathways:
Glycolysis via Dihydroxyacetone phosphate

Proteins:
Phosphatidate cytidylyltransferase 2 (CDS2, O95674); Cardiolipin synthase (CRLS1, Q9UJA2); CDP-diacylglycerol--glycerol-3-phosphate 3-phosphatidyltransferase, mitochondrial (PGS1, Q32NB8); Glycerol-3-phosphate acyltransferase 1, mitochondrial (GPAM, Q9HCL2); Glycerol-3-phosphate dehydrogenase [NAD(+)], cytoplasmic (GPD1, P21695); Phosphatidylglycerophosphatase and protein-tyrosine phosphatase 1 (PTPMT1, Q8WUK0); 1-acyl-sn-glycerol-3-phosphate acyltransferase epsilon (AGPAT5, Q9NUQ2)

Metabolites:
Anteisoheneicosanoyl-CoA; CDP-DG(a-25:0/i-21:0); CDP-DG(i-12:0/a-21:0); CL(i-12:0/a-21:0/a-25:0/i-21:0); Coenzyme A; Cytidine monophosphate; Cytidine triphosphate; Dihydroxyacetone phosphate; Glycerol 3-phosphate; Hydrogen Ion; Isododecanoyl-CoA; LPA(i-12:0/0:0); NAD; NADH; PA(i-12:0/a-21:0); PG(i-12:0/a-21:0); PGP(i-12:0/a-21:0); Phosphate; Pyrophosphate; Water

Description:
Cardiolipin (CL) is an important component of the inner mitochondrial membrane where it constitutes about 20% of the total lipid composition. It is essential for the optimal function of numerous enzymes that are involved in mitochondrial energy metabolism. (Wikipedia) Cardiolipin biosynthesis occurs mainly in the mitochondria, but there also exists an alternative synthesis route for CDP-diacylglycerol that takes place in the endoplasmic reticulum. This second route may supplement this pathway. All membrane-localized enzymes are coloured dark green in the image. First, dihydroxyacetone phosphate (or glycerone phosphate) from glycolysis is used by the cytosolic enzyme glycerol-3-phosphate dehydrogenase [NAD(+)] to synthesize sn-glycerol 3-phosphate. Second, the mitochondrial outer membrane enzyme glycerol-3-phosphate acyltransferase esterifies an acyl-group to the sn-1 position of sn-glycerol 3-phosphate to form 1-acyl-sn-glycerol 3-phosphate (lysophosphatidic acid or LPA). Third, the enzyme 1-acyl-sn-glycerol-3-phosphate acyltransferase converts LPA into phosphatidic acid (PA or 1,2-diacyl-sn-glycerol 3-phosphate) by esterifying an acyl-group to the sn-2 position of the glycerol backbone. PA is then transferred to the inner mitochondrial membrane to continue cardiolipin synthesis. Fourth, magnesium-dependent phosphatidate cytidylyltransferase catalyzes the conversion of PA into CDP-diacylglycerol. Fifth, CDP-diacylglycerol--glycerol-3-phosphate 3-phosphatidyltransferase synthesizes phosphatidylglycerophosphate (PGP). Sixth, phosphatidylglycerophosphatase and protein-tyrosine phosphatase dephosphorylates PGP to form phosphatidylglycerol (PG). Last, cardiolipin synthase catalyzes the synthesis of cardiolipin by transferring a phosphatidyl group from a second CDP-diacylglycerol to PG. It requires a divalent metal cation cofactor. Newly synthesized cardiolipins undergo remodeling, a process carried out by the enzyme tafazzin. A mutated tafazzin gene disrupts this post-synthetic remodeling and causes Barth syndrome (BTHS), an X-linked human disease (PMID: 16973164). BTHS patients seem to lack acyl specificity and consequently, many potential cardiolipin species can exist (PMID: 16226238).

References:
PMID 16678169, PMID 21173190, PMID 22409430, PMID 18238778, PMID 16460752, PMID 24549054, PMID 7772607, PMID 14702039, PMID 17974005